P3_C4 (Mvgnu/glyclact): Glutamate metabolism
Organism: an organism or community that the file does not name
5 reactions and 9 genes.
The model file names no subsystems; reactions are grouped by the subsystem or pathway that their identifiers have in BiGG, VMH, KEGG or MetaCyc, so a group may be only a fragment of its pathway.

- N-Acetyl-D-glucosamine 1-phosphate + H+ + UTP <-> Diphosphate + UDP-N-acetyl-D-galactosamine in the cytosol. UDP N acetylglucosamine diphosphorylase (EC 2.7.7.23), encoded by ACBEEBDG_06340. MetaNetX MNXR105047.
- ATP + L-Glutamate + Ammonium -> ADP + L-Glutamine + H+ + Phosphate in the cytosol. Glutamine synthetase (EC 6.3.1.2), encoded by ACBEEBDG_06437. Rhea 16169, 16170; KEGG R00253; MetaNetX MNXR100024.
- L-Glutamine + H2O -> L-Glutamate + Ammonium in the cytosol. Glutaminase (EC 1.4.1.13, 1.4.7.1, 3.5.1.2, 3.5.1.38, 4.3.3.6, 6.3.4.2, 6.3.5.2, 6.3.5.4, 6.3.5.5), encoded by ACBEEBDG_01724 or ACBEEBDG_04285 or (ACBEEBDG_06918 and ACBEEBDG_07559). Rhea 15889, 15890; KEGG R00256; MetaNetX MNXR100030.
- L-Glutamate + H+ -> 4-Aminobutanoate + CO2 in the cytosol. Glutamate Decarboxylase (EC 4.1.1.15), encoded by ACBEEBDG_03422 or ACBEEBDG_05503. Rhea 17785, 17786; KEGG R00261; MetaNetX MNXR95942.
- L-Glutamate + H2O + Nicotinamide adenine dinucleotide <-> 2-Oxoglutarate + H+ + Nicotinamide adenine dinucleotide - reduced + Ammonium in the cytosol. Glutamate dehydrogenase  NAD (EC 1.4.1.2, 1.4.1.3, 1.4.1.4), encoded by ACBEEBDG_00762. Rhea 15133, 15134; KEGG R00243; MetaNetX MNXR100085.

Genes: ACBEEBDG_06437, ACBEEBDG_03422, ACBEEBDG_05503, ACBEEBDG_00762, ACBEEBDG_01724, ACBEEBDG_04285, ACBEEBDG_06918, ACBEEBDG_07559, ACBEEBDG_06340